SRR9219941.asm1 (Gibbons-Lab/2021_microbiome_course_data): Amino acids and related molecules
Organism: an organism or community that the file does not name
18 reactions and 19 genes.
The model file names no subsystems; reactions are grouped by the subsystem or pathway that their identifiers have in BiGG, VMH, KEGG or MetaCyc, so a group may be only a fragment of its pathway.

reaction | equation | compartment | EC | gene rule | PMID
Tetrahydrodipicolinate acetyltransferase | Acetyl-CoA + H2O + 2,3,4,5-Tetrahydrodipicolinate ⇌ N Acetyl L 2 amino 6 oxopimelate + CoA | cytosol | 2.3.1.-, 2.3.1.89 | k141_89_39 | -
Acetyl L L diaminopimelate aminotransferase | N Acetyl L 2 amino 6 oxopimelate + L-Glutamate → N6 Acetyl LL 2 6 diaminopimelate + 2-Oxoglutarate | cytosol | - | k141_45_20 | -
N6 acetyl LL 2 6 diaminoheptanedioate amidohydrolase | N6 Acetyl LL 2 6 diaminopimelate + H2O ⇌ LL-2,6-Diaminoheptanedioate + Acetate | cytosol | - | k141_224_9 | -
Histidinol phosphate transaminase | L-Glutamate + 3-(Imidazol-4-yl)-2-oxopropyl phosphate ⇌ 2-Oxoglutarate + L-Histidinol phosphate | cytosol | 2.6.1.9 | k141_174_10 | -
Ornithine transaminase | 2-Oxoglutarate + L Ornithine → L-Glutamate 5-semialdehyde + L-Glutamate | cytosol | 2.6.1.13 | k141_105_5 | -
Gamma glutamyltransferase | Reduced glutathione + H2O ⇌ Cys Gly + L-Glutamate | extracellular space | 3.4.19.13 | k141_261_37 | -
3 hydroxyisobutyrate dehydrogenase | 3-Hydroxy-2-methylpropanoate + NAD+ → 2-Methyl-3-oxopropanoate + H+ + NADH | cytosol | - | k141_27_12 or k141_2_28 | -
Imidazole glycerol 3 phosphate synthase | L-Glutamine + 5-[(5-phospho-1-deoxyribulos-1-ylamino)methylideneamino]-1-(5-phosphoribosyl)imidazole-4-carboxamide → 5-Amino-1-(5-Phospho-D-ribosyl)imidazole-4-carboxamide + D-erythro-1-(Imidazol-4-yl)glycerol 3-phosphate + L-Glutamate + H+ | cytosol | 2.4.2.-, 4.1.3.- | k141_174_6 or (k141_174_6 and k141_174_8) | -
Imidazoleglycerol phosphate dehydratase | D-erythro-1-(Imidazol-4-yl)glycerol 3-phosphate → H2O + 3-(Imidazol-4-yl)-2-oxopropyl phosphate | cytosol | 4.2.1.19 | k141_174_9 | -
L methionine S oxide reductase  trdrd | L Methionine S oxide + Reduced thioredoxin → H2O + L-Methionine + Oxidized thioredoxin | cytosol | 1.8.4.13, 1.8.4.14 | k141_79_48 | -
L methionine R oxide  H2O2 | Hydrogen peroxide + L-Methionine → H2O + L methionine R oxide | cytosol | - | k141_202_19 | -
L methionine R oxide reductase  trdrd | L methionine R oxide + Reduced thioredoxin → H2O + L-Methionine + Oxidized thioredoxin | cytosol | - | k141_202_19 | -
Methylmalonate semialdehyde dehydrogenase  acylating | CoA + S Methylmalonate semialdehyde + NAD+ → CO2 + NADH + Propanoyl-CoA | cytosol | - | k141_39_49 | -
Ornithine carbamoyltransferase | Carbamoyl phosphate + L Ornithine ⇌ L-Citrulline + H+ + Phosphate | cytosol | 2.1.3.3 | k141_79_20 or k141_79_26 | -
Phosphoribosyl AMP cyclohydrolase | H2O + 1-(5-Phosphoribosyl)-AMP → 1-(5-Phosphoribosyl)-5-[(5-phosphoribosylamino)methylideneamino]imidazole-4-carboxamide | cytosol | 3.5.4.19 | k141_174_5 | -
O succinylhomoserine lyase  methanethiol | Methanethiol + O-Succinyl-L-homoserine → H+ + L-Methionine + Succinate | cytosol | 4.2.99.9 | k141_2_88 | -
Tryptophanase  L cysteine | L-Cysteine + H2O → Hydrogen sulfide + Ammonium + Pyruvate | cytosol | 4.4.1.1, 4.4.1.28, 4.4.1.8 | k141_2_88 | -
2 keto 4 methylthiobutyrate transamination | 2-keto-4-methylthiobutyrate + L-Aspartate → L-Methionine + Oxaloacetate | cytosol | - | k141_185_14 | -

Genes: k141_224_9, k141_89_39, k141_45_20, k141_261_37, k141_27_12, k141_2_28, k141_174_10, k141_174_6, k141_174_8, k141_174_9, k141_202_19, k141_79_48, k141_39_49, k141_79_20, k141_79_26, k141_105_5, k141_174_5, k141_2_88, k141_185_14